2702.103 (emmamglass/bacterialvaginosis_interactions): Methane metabolism
Organism: Gardnerella vaginalis
3 reactions and 3 genes.
The model file names no subsystems; reactions are grouped by the subsystem or pathway that their identifiers have in BiGG, VMH, KEGG or MetaCyc, so a group may be only a fragment of its pathway.
Identifiers like cthm:CFE_0172 are KEGG genes, often of other species, which seem to stand in for this genome's matching genes.

reaction | equation | compartment | EC | gene rule | PMID
carbon-monoxide,water:ferredoxin oxidoreductase | CO2 + Reducedferredoxin + 3 H+ ⇌ CO + Oxidizedferredoxin + H2O | cytosol | 1.2.7.4 | cthm:CFE_0172 | -
D-Arabino-Hex-3-Ulose-6-Phosphate Isomerase | D-arabino-6-Phospho-hex-3-ulose ⇌ D-fructose-6-phosphate | cytosol | 5.3.1.27 | gvg:HMPREF0421_21239 | -
Fructose-Bisphosphate Aldolase, Putative | Glycerone-phosphate + Glyceraldehyde3-phosphate ⇌ D-fructose-1,6-bisphosphate | cytosol | 4.1.2.13 | gvh:HMPREF9231_1338 | -

Genes: cthm:CFE_0172, gvg:HMPREF0421_21239, gvh:HMPREF9231_1338